One subsystem of EMBL GEMs Megasphaera genomosp type 1 str 28L, a genome-scale metabolic model of Megasphaera genomosp type 1 str 28L: 13 reactions and 11 genes.
The model file names no subsystems; reactions are grouped by the subsystem or pathway that their identifiers have in BiGG, VMH, KEGG or MetaCyc, so a group may be only a fragment of its pathway.

- H+ + 2 Pyruvate -> (S)-2-Acetolactate + CO2 in the cytosol. Acetolactate synthase (EC 2.2.1.6), encoded by WP_009370056.1 and WP_009370057.1.
- (R)-2,3-Dihydroxy-3-methylbutanoate + Nicotinamide adenine dinucleotide phosphate <-> (S)-2-Acetolactate + H+ + Nicotinamide adenine dinucleotide phosphate - reduced in the cytosol. Ketol-acid reductoisomerase (2,3-dihydroxy-3-methylbutanoate) (EC 1.1.1.86), encoded by WP_009370055.1.
- (R)-2,3-Dihydroxy-3-methylbutanoate -> 3-Methyl-2-oxobutanoate + H2O in the cytosol. Dihydroxy-acid dehydratase (2,3-dihydroxy-3-methylbutanoate) (EC 4.2.1.9), encoded by WP_009370058.1.
- 3-Methyl-2-oxobutanoate + Acetyl-CoA + H2O -> 3-Carboxy-3-hydroxy-4-methylpentanoate + Coenzyme A + H+ in the cytosol. 2-isopropylmalate synthase (EC 2.3.3.13), encoded by WP_009369912.1.
- 2-Isopropylmaleate + H2O <-> 3-Carboxy-3-hydroxy-4-methylpentanoate in the cytosol. 2-isopropylmalate hydratase (EC 4.2.1.33), encoded by WP_007390741.1 and WP_007390753.1.
- 3-Carboxy-2-hydroxy-4-methylpentanoate + Nicotinamide adenine dinucleotide -> 3-Carboxy-4-methyl-2-oxopentanoate + H+ + Nicotinamide adenine dinucleotide - reduced in the cytosol. 3-isopropylmalate dehydrogenase (EC 1.1.1.85), encoded by WP_007390757.1.
- 3-Carboxy-4-methyl-2-oxopentanoate + H+ -> 4-Methyl-2-oxopentanoate + CO2 in the cytosol. 2-Oxo-4-methyl-3-carboxypentanoate decarboxylation (EC 1.1.1.85), encoded by WP_007390757.1 (can also be spontaneous).
- 4-Methyl-2-oxopentanoate + L-Glutamate -> 2-Oxoglutarate + L-Leucine in the cytosol. Leucine transaminase (irreversible) (EC 2.6.1.67), encoded by WP_007390436.1 or WP_007391321.1.
- 3-Carboxy-2-hydroxy-4-methylpentanoate <-> 2-Isopropylmaleate + H2O in the cytosol. 3-isopropylmalate dehydratase (EC 4.2.1.33), encoded by WP_007390741.1 and WP_007390753.1.
- L-Threonine -> 2-Oxobutanoate + Ammonium in the cytosol. L-threonine deaminase (EC 4.3.1.19), encoded by WP_009381514.1.
- 2-Oxobutanoate + H+ + Pyruvate -> (S)-2-Aceto-2-hydroxybutanoate + CO2 in the cytosol. 2-aceto-2-hydroxybutanoate synthase (EC 2.2.1.6), encoded by WP_009370056.1 and WP_009370057.1.
- (S)-2-Aceto-2-hydroxybutanoate + H+ + Nicotinamide adenine dinucleotide phosphate - reduced <-> (R)-2,3-Dihydroxy-3-methylpentanoate + Nicotinamide adenine dinucleotide phosphate in the cytosol. Ketol-acid reductoisomerase (2-Acetolactate) (EC 1.1.1.86), encoded by WP_009370055.1.
- (R)-2,3-Dihydroxy-3-methylpentanoate -> (S)-3-Methyl-2-oxopentanoate + H2O in the cytosol. Dihydroxy-acid dehydratase (2,3-dihydroxy-3-methylpentanoate) (EC 4.2.1.9), encoded by WP_009370058.1.

Subsystem: Valine, leucine, and isoleucine metabolism